Gut microbiome atlas model msp_0896: Citrate cycle (TCA cycle)
Organism: Candidatus Methanomassiliicoccus intestinalis (metagenomic species pangenome msp_0896)
13 reactions.
The model file names no subsystems; reactions are grouped by the subsystem or pathway that their identifiers have in BiGG, VMH, KEGG or MetaCyc, so a group may be only a fragment of its pathway.

reaction | equation | compartment | EC | gene rule | PMID
Oxalosuccinate:NADP+ oxidoreductase (decarboxylating) | H+ + Oxalosuccinate -> CO2 + 2-Oxoglutarate | cytosol | 1.1.1.42 | - | -
2-Oxoglutarate:Thiamin diphosphate 2-oxidoreductase(decarboxylating | 2-Oxoglutarate + TPP + H+ -> CO2 + 3-Carboxy-1-hydroxypropyl-ThPP | cytosol | 1.2.4.2 | - | -
3-Carboxy-1-hydroxypropyl-ThPP:lipoamde | Lipoamide + 3-Carboxy-1-hydroxypropyl-ThPP -> TPP + S-Succinyldihydrolipoamide | cytosol | 1.2.4.2 | - | -
succinyl-CoA:enzyme N6-(dihydrolipoyl)lysine S-succinyltransferase | Succinyl-CoA + Dihydrolipoamide <-> CoA + S-Succinyldihydrolipoamide | cytosol | 2.3.1.61 | - | -
2-oxoglutarate:ferredoxin oxidoreductase (decarboxylating) | CoA + 2-Oxoglutarate + 2 Oxidizedferredoxin -> CO2 + 2 H+ + Succinyl-CoA + 2 Reducedferredoxin | cytosol | 1.2.7.3 | - | -
Pyruvate:carbon-dioxide ligase (ADP-forming) | ATP + Pyruvate + H2CO3 <-> ADP + Phosphate + Oxaloacetate + H+ | cytosol | 6.4.1.1 | - | -
Citrate oxaloacetate-lyase ((pro-3S)-CH2COO- -> acetyl-CoA) | H2O + Acetyl-CoA + Oxaloacetate -> CoA + H+ + Citrate | cytosol | 2.3.3.1, 2.3.3.3, 4.1.3.7 | - | -
citrate hydro-lyase | Citrate <-> H2O + cis-Aconitate | cytosol | 4.2.1.3, 4.2.1.4 | - | -
isocitrate hydro-lyase | Isocitrate <-> H2O + cis-Aconitate | cytosol | 4.2.1.3 | - | -
(S)-Malate hydro-lyase | L-Malate <-> H2O + Fumarate | cytosol | 4.2.1.2 | - | -
Succinate:ubiquinone oxidoreductase | Succinate + Q <-> Fumarate + QH2 | cytosol | 1.3.5.1 | - | -
Isocitrate:NADP+ oxidoreductase (decarboxylating) | NADPH + H+ + Oxalosuccinate -> NADP + Isocitrate | cytosol | 1.1.1.42 | - | -
Isocitrate:NAD+ oxidoreductase (decarboxylating) | NAD + Isocitrate -> NADH + CO2 + 2-Oxoglutarate | cytosol | 1.1.1.41, 1.1.1.286 | - | -